AGORA2 Staphylococcus aureus subsp aureus 06BA18369, a genome-scale metabolic model of Staphylococcus aureus subsp aureus 06BA18369: subsystems with one or two reactions

1. Salicylate hydroxylase (EC 1.14.13.1)
   1-Hydroxy-2-naphthoate + 2 proton + Nicotinamide adenine dinucleotide - reduced + O2 -> 1,2-Naphthalenediol + Carbon dioxide + Water + Nicotinamide adenine dinucleotide  (cytosol)
   Genes: B318_RS0112520
2. salicylate,NADH:oxygen oxidoreductase (1-hydroxylating, decarboxylating), EC 1.14.13.1
   proton + Nicotinamide adenine dinucleotide - reduced + O2 + Salicylic acid, o-Hydroxybenzoic acid -> Catechol + Carbon dioxide + Water + Nicotinamide adenine dinucleotide  (cytosol)
   Genes: B318_RS0112520
Subsystem: Polycyclic aromatic hydrocarbon degradation

1. 4-oxalocrotonate tautomerase, EC 5.3.2.6
   2-Hydroxymuconate <-> 4-Oxalocrotonate  (cytosol)
   Genes: B318_RS0107380
Subsystem: Benzoate degradation

1. 4-Nitrophenyl phosphate phosphohydrolase, EC 3.1.3.1, 3.1.3.2, 3.1.3.41
   4-nitrophenyl phosphate(2-) + Water -> proton + hydrogenphosphate + 4-Hydroxynitrobenzene, p-Nitrophenol  (cytosol)
   Genes: B318_RS0114310
2. Acylamide aminohydrolase, EC 3.5.1.4
   Benzamide + Water -> benzoate + Ammonium  (cytosol)
   Genes: B318_RS0111045
Subsystem: Aminobenzoate degradation

1. D-arabino-3-Hexulose 6-phosphate formaldehyde-lyase, EC 4.1.2.43
   formaldehyde + D-ribulose 5-phosphate(2-) <-> D-arabino-6-Phospho-hex-3-ulose  (cytosol)
   Genes: B318_RS0103285
2. 6-phospho-3-hexuloisomerase, EC 5.3.1.27
   D-arabino-6-Phospho-hex-3-ulose <-> D-Fructose 6-phosphate  (cytosol)
   Genes: B318_RS0103290
Subsystem: Methane metabolism

1. Cytochrome Cbb3 oxidase (Ubiquinol), EC 1.10.3.10
   4 proton [cytosol] + 0.5 O2 [cytosol] + Ubiquinol-8 [cytosol] -> Water [cytosol] + 4 proton [extracellular space] + Ubiquinone-8 [cytosol]
   Genes: 1216363.3.1042_10.peg or 1216363.3.1043_9.peg or 1216363.3.1044_11.peg or 1216363.3.1045_12.peg
2. Inorganic Diphosphatase, EC 3.6.1.1
   Water + Diphosphate -> proton + 2 hydrogenphosphate  (cytosol)
   Genes: B318_RS0110415
Subsystem: Oxidative phosphorylation

1. glutamyl-tRNA reductase, EC 1.2.1.70
   L-Glutamyl-tRNA(Glu) + proton + Nicotinamide adenine dinucleotide phosphate - reduced -> L-Glutamate 1-semialdehyde + Nicotinamide adenine dinucleotide phosphate + tRNA (Glu)  (cytosol)
   Genes: B318_RS0109000
2. Glutamyl-tRNA synthetase, EC 6.1.1.17
   ATP + L-glutamate + tRNA (Glu) -> AMP + L-Glutamyl-tRNA(Glu) + Diphosphate  (cytosol)
   Genes: B318_RS0103060
Subsystem: tRNA Charging

1. Carboxylic Acid Dissociation, EC 4.2.1.1
   Carbon dioxide + Water <-> proton + Bicarbonate  (cytosol)
Subsystem: Miscellaneous

1. Cystathionine Gamma-Lyase, EC 4.4.1.1
   Water + selenomethionine <-> 2-Oxobutanoate + Methaneselenol + Ammonium  (cytosol)
   Genes: 1216363.3.497.peg
Subsystem: Selenoamino acid metabolism

1. isochorismatase, EC 3.3.2.1
   Water + Isochorismate -> 2,3-Dihydro-2,3-dihydroxybenzoate + Pyruvate  (cytosol)
   Genes: B318_RS0100085
Subsystem: Biosynthesis of siderophore group nonribosomal peptides

1. nitric oxide dioxygenase, EC 1.14.12.17
   Nicotinamide adenine dinucleotide - reduced + 2 Nitric oxide + 2 O2 -> proton + Nicotinamide adenine dinucleotide + 2 Nitrate  (cytosol)
   Genes: 1216363.3.281_88.peg
2. nitric oxide dioxygenase, EC 1.14.12.17
   Nicotinamide adenine dinucleotide phosphate - reduced + 2 Nitric oxide + 2 O2 -> proton + Nicotinamide adenine dinucleotide phosphate + 2 Nitrate  (cytosol)
   Genes: 1216363.3.281_88.peg
Subsystem: Nitrogen metabolism

1. RE1944, EC 2.3.1.65
   ATP + Lipoate <-> lipoyl-AMP(1-) + Diphosphate  (cytosol)
   Genes: B318_RS0102060 or B318_RS0105445
Subsystem: Lipoate metabolism

1. sulfite reductase (NADPH2), EC 1.8.1.2
   5 proton + 3 Nicotinamide adenine dinucleotide phosphate - reduced + Sulfite -> 3 Water + Hydrogen sulfide + 3 Nicotinamide adenine dinucleotide phosphate  (cytosol)
   Genes: 1216363.3.2606_15.peg
2. Thioredoxin reductase (EC 1.8.1.9)
   proton + Nicotinamide adenine dinucleotide phosphate - reduced + Oxidized thioredoxin <-> Nicotinamide adenine dinucleotide phosphate + Reduced thioredoxin  (cytosol)
   Genes: B318_RS0104315 or B318_RS0112860 or B318_RS0108015
Subsystem: Sulfur metabolism

1. Peptide-methionine thioredoxin-disulfide S-oxidoreductase
   Water + Peptide-L-methionine + Oxidized thioredoxin <-> Peptide-L-methionine (R)-S-oxide + Reduced thioredoxin  (cytosol)
   Genes: B318_RS0107705
Subsystem: Others